AGORA2 Escherichia coli MP021017 3: genome-scale metabolic model of Escherichia coli MP021017 3 (version 2.01)
AGORA2 reconstructs the metabolism of human-associated microbes: drafts from KBase/ModelSEED refined with the DEMETER pipeline (Heinken et al. 2023, PMID 36658342).

The model has 3620 reactions, 3140 metabolites and 1394 genes. Metabolites by compartment: cytosol 2018, extracellular space 561, periplasm 561.

Subsystems (reactions, genes):
- Transport, periplasmatic: 1155, 0
- Exchange/demand reaction: 581, 113
- Glycerophospholipid metabolism: 208, 66
- Drug metabolism: 185, 4
- Fatty acid synthesis: 133, 15
- Nucleotide interconversion: 86, 76
- Arginine and proline metabolism: 44, 66
- Reactions with no subsystem: 41, 20
- Cell wall biosynthesis: 39, 39
- Xenobiotics metabolism: 39, 41
- Glycolysis/gluconeogenesis: 38, 64
- Phenylalanine metabolism: 35, 42
- Valine, leucine, and isoleucine metabolism: 33, 38
- Pyruvate metabolism: 33, 65
- Pentose and glucuronate interconversions: 31, 49
- Pentose phosphate pathway: 31, 44
- Lipopolysaccharide biosynthesis: 30, 29
- Methionine and cysteine metabolism: 29, 37
- Folate metabolism: 29, 32
- Fructose and mannose metabolism: 29, 57
- Ubiquinone and other terpenoid-quinone biosynthesis: 28, 17
- Starch and sucrose metabolism: 27, 31
- Citric acid cycle: 26, 42
- Flavonoid, isoflavonoid, and polyphenol metabolism: 23, 21
- Pyrimidine synthesis: 23, 21
- Fatty acid oxidation: 21, 22
- Vitamin B12 metabolism: 21, 14
- Glycine, serine, alanine, and threonine metabolism: 21, 38
- Lysine metabolism: 20, 23
- NAD metabolism: 20, 28
- Terpenoid backbone biosynthesis: 20, 17
- Biotin metabolism: 19, 12
- Aminosugar metabolism: 19, 31
- Glyoxylate and dicarboxylate metabolism: 18, 38
- Tyrosine metabolism: 18, 30
- Tryptophan metabolism: 18, 28
- Peptide metabolism: 18, 9
- Propanoate metabolism: 17, 35
- Purine catabolism: 17, 23
- Pyrimidine catabolism: 16, 19
- Vitamin B2 metabolism: 16, 19
- Histidine metabolism: 16, 19
- Miscellaneous: 15, 28
- Thiamine metabolism: 15, 22
- Vitamin B6 metabolism: 14, 17
- CoA synthesis: 13, 11
- Glutamate metabolism: 13, 23
- Sulfur metabolism: 13, 20
- Purine synthesis: 13, 14
- Sphingolipid metabolism: 13, 8
- Alanine and aspartate metabolism: 12, 20
- Galactose metabolism: 12, 19
- Glutathione metabolism: 11, 23
- Butanoate metabolism: 10, 11
- Heme synthesis: 9, 11
- Inositol phosphate metabolism: 9, 7
- Ascorbate and aldarate metabolism: 8, 14
- Plant polysaccharide degradation: 8, 9
- Beta-alanine metabolism: 8, 18
- Urea cycle: 8, 20
- Aminobenzoate degradation: 7, 8
- N-glycan degradation: 7, 7
- Nitrogen metabolism: 7, 6
- Bile acid metabolism: 6, 2
- Nucleotide sugar metabolism: 6, 17
- Others: 6, 8
- Vitamin A metabolism: 6, 12
- Methane metabolism: 5, 7
- Cholesterol metabolism: 5, 6
- O-glycan degradation: 5, 3
- Unassigned: 5, 8
- Toluene degradation: 4, 4
- Nucleotide salvage pathway: 4, 6
- Phenylpropanoid biosynthesis: 4, 2
- Squalene and cholesterol synthesis: 4, 8
- Geraniol degradation: 4, 9
- Zeatin biosynthesis: 3, 4
- Fluorobenzoate degradation: 3, 1
- Benzoate degradation: 3, 2
- Tetrahydrobiopterin metabolism: 3, 2
- Primary amine metabolism: 3, 4
- Fatty acid biosynthesis: 3, 2
- ROS detoxification: 3, 7
- Atrazine degradation: 2, 2
- Steroid metabolism: 2, 4
- Biosynthesis of siderophore group nonribosomal peptides: 2, 2
- Diterpenoid biosynthesis: 2, 1
- tRNA Charging: 2, 3
- Bile acid synthesis: 2, 9
- Taurine and hypotaurine metabolism: 2, 7
- Histone phosphorylation: 2, 5
- Limonene and pinene degradation: 2, 3
- Naphthalene degradation: 2, 4
- CoA catabolism: 2, 3
- Xylene degradation: 1, 1
- Carbon fixation pathways in prokaryotes: 1, 4
- Glycine, serine and threonine metabolism: 1, 1
- Ether lipid metabolism: 1, 1
- Transport, extracellular: 1, 0
- C5-branched dibasic acid metabolism: 1, 2
- Nicotine degradation: 1, 1
- Heparan sulfate degradation: 1, 1
- Glycosphingolipid metabolism: 1, 1
- Arachidonic acid metabolism: 1, 2
- D-Arginine and D-ornithine metabolism: 1, 2
- Cyanoamino acid metabolism: 1, 5
- Oxidative phosphorylation: 1, 3
- Lipoate metabolism: 1, 2
- Carbon fixation in photosynthetic organisms: 1, 1
- Isoquinoline alkaloid biosynthesis: 1, 1
- Selenoamino acid metabolism: 1, 3